Glutamate metabolism in Lachnospira nov ERR1203977
Subsystem of AGORA2 Lachnospira nov ERR1203977, a genome-scale metabolic model of Lachnospira nov ERR1203977, version 2.01. It holds 6 reactions and 12 genes.
Reactions are grouped by the subsystem they have in other AGORA2 strains.

1. glutamate racemase, EC 5.1.1.3
   D-Glutamate ⇌ L-glutamate  (cytoplasm)
   Genes: ERR1203977.contigs.RAST.CDS.1528
   MetaNetX MNXR31606

2. 4-aminobutyrate transaminase, EC 2.6.1.19
   4-Aminobutanoate + 2-Oxoglutarate ⇌ L-glutamate + Succinic semialdehyde  (cytoplasm)
   Genes: ERR1203977.contigs.RAST.CDS.2502
   MetaNetX MNXR30569

3. Glutamine Synthetase, EC 6.3.1.2
   ATP + L-glutamate + Ammonium → ADP + L-glutamine + H+ + phosphate  (cytoplasm)
   Genes: ERR1203977.contigs.RAST.CDS.2409 or ERR1203977.contigs.RAST.CDS.560
   Rhea 16172; KEGG R00253; MetaNetX MNXR100024

4. glutaminase, EC 1.4.1.13, 1.4.7.1, 3.5.1.2, 3.5.1.38, 4.3.3.6, 6.3.4.2, 6.3.5.2, 6.3.5.4, 6.3.5.5
   L-glutamine + H2O → L-glutamate + Ammonium  (cytoplasm)
   Genes: ERR1203977.contigs.RAST.CDS.1537
   Rhea 15892; KEGG R00256; MetaNetX MNXR100030

5. glutamate dehydrogenase (NADP), EC 1.4.1.4
   L-glutamate + H2O + NADP+ ⇌ 2-Oxoglutarate + H+ + NADPH + Ammonium  (cytoplasm)
   Genes: ERR1203977.contigs.RAST.CDS.2635
   MetaNetX MNXR82980

6. L-Glutamate:NADP+ oxidoreductase (transaminating), EC 1.4.1.13
   2 L-glutamate + NADP+ ⇌ 2-Oxoglutarate + L-glutamine + H+ + NADPH  (cytoplasm)
   Genes: (ERR1203977.contigs.RAST.CDS.448 or ERR1203977.contigs.RAST.CDS.2698 or ERR1203977.contigs.RAST.CDS.1646 or ERR1203977.contigs.RAST.CDS.2699) and (ERR1203977.contigs.RAST.CDS.449 or ERR1203977.contigs.RAST.CDS.2331)
   MetaNetX MNXR31609